Automatically generated model for Zebrafish-Muscle-het - Zebrafish-Muscle-het (SimonLammmm/ad-pd-retinoid): Citric Acid Cycle
Organism: an organism or community that the file does not name
19 reactions.
The model file names no subsystems; reactions are grouped by the subsystem or pathway that their identifiers have in BiGG, VMH, KEGG or MetaCyc, so a group may be only a fragment of its pathway.

- NAD+ + L-Malate ⇌ NADH + Oxaloacetate + H+ in the cytoplasm. (S)-malate:NAD+ oxidoreductase [cytosol] (EC 1.1.1.37), no gene assigned.
- Oxaloacetate + ITP → CO2 + Phosphoenolpyruvate + IDP in the cytoplasm. ITP:oxaloacetate carboxy-lyase (adding ITP; phosphoenolpyruvate-forming); [cytosol] (EC 4.1.1.32), no gene assigned.
- NAD+ + L-Malate ⇌ NADH + Oxaloacetate + H+ in the mitochondrial matrix. (S)-malate:NAD+ oxidoreductase [mitochondria] (EC 1.1.1.37), no gene assigned.
- H2O + Acetyl-CoA + Oxaloacetate → CoA + Citrate in the mitochondrial matrix. acetyl-CoA:oxaloacetate C-acetyltransferase (thioester-hydrolysing) [mitochondria] (EC 2.3.3.1), no gene assigned.
- Citrate ⇌ Isocitrate in the mitochondrial matrix. citrate hydroxymutase [mitochondria] (EC 4.2.1.3), no gene assigned.
- NAD+ + Isocitrate → NADH + CO2 + 2-Oxoglutarate + H+ in the mitochondrial matrix. Isocitrate:NAD+ oxidoreductase (decarboxylating) [mitochondria] (EC 1.1.1.41), no gene assigned.
- NAD+ + CoA + 2-Oxoglutarate → NADH + CO2 + H+ + Succinyl-CoA in the mitochondrial matrix. 2-Oxoglutarate dehydrogenase complex [mitochondria] (EC 2.3.1.61, 1.8.1.4, 1.2.4.2), no gene assigned.
- CoA + Succinate + GTP ⇌ Phosphate + GDP + Succinyl-CoA in the mitochondrial matrix. Succinate:CoA ligase (GDP-forming) [mitochondria] (EC 6.2.1.4), no gene assigned.
- CoA + Succinate + ITP ⇌ Phosphate + Succinyl-CoA + IDP in the mitochondrial matrix. Succinate:CoA ligase (IDP-forming) [mitochondria] (EC 6.2.1.4), no gene assigned.
- ATP + CoA + Citrate → ADP + Phosphate + Acetyl-CoA + Oxaloacetate in the cytoplasm. acetyl-CoA:oxaloacetate C-acetyltransferase [(pro-S)-carboxymethyl-forming, ADP-phosphorylating] [cytosol] (EC 2.3.3.8), no gene assigned.
- ATP + CoA + Succinate → ADP + Phosphate + Succinyl-CoA in the mitochondrial matrix. Succinate:CoA ligase (ADP-forming) [mitochondria] (EC 6.2.1.5), no gene assigned.
- FAD + Succinate ⇌ Fumarate + FADH2 in the mitochondrial matrix. Succinate:(acceptor) oxidoreductase [mitochondria] (EC 1.3.5.1), no gene assigned.
- L-Malate ⇌ H2O + Fumarate in the mitochondrial matrix. (S)-malate hydro-lyase (fumarate-forming) [mitochondria] (EC 4.2.1.2), no gene assigned.
- L-Malate ⇌ H2O + Fumarate in the cytoplasm. (S)-malate hydro-lyase (fumarate-forming) [cytosol] (EC 4.2.1.2), no gene assigned.
- Citrate ⇌ Isocitrate in the cytoplasm. citrate hydroxymutase [cytosol] (EC 4.2.1.3), no gene assigned.
- NADP+ + Isocitrate → NADPH + CO2 + 2-Oxoglutarate + H+ in the cytoplasm. Isocitrate:NADP+ oxidoreductase (decarboxylating) [cytosol] (EC 1.1.1.42), no gene assigned.
- H2O + Cis-Aconitate ⇌ Isocitrate in the cytoplasm. isocitrate hydro-lyase (cis-aconitate-forming) [cytosol] (EC 4.2.1.3), no gene assigned.
- Citrate ⇌ H2O + Cis-Aconitate in the cytoplasm. citrate hydro-lyase (cis-aconitate-forming) [cytosol] (EC 4.2.1.3), no gene assigned.
- Succinate + Ubiquinone → Fumarate + Ubiquinol in the mitochondrial matrix. Succinate:ubiquinone oxidoreductase [mitochondrial inner membrane] (EC 1.3.5.1, 1.3.99.1), no gene assigned.